A KEGG organism pathway
Organism: Bacillus amyloliquefaciens LL3 (Prokaryotes > Bacteria > Bacilli > Bacillus)
Projected from a reference pathway through KEGG orthologs, so not all of it need apply to this organism.

## Reactions
- Geranylgeranyl diphosphate => Prephytoene diphosphate. 2 Geranylgeranyl diphosphate <=> Diphosphate + Prephytoene diphosphate (R02065, EC 2.5.1.32). Catalysed by 15-cis-phytoene synthase: yisP (LL3_01168).
- Prephytoene diphosphate => 15-cis-Phytoene. Prephytoene diphosphate <=> Diphosphate + 15-cis-Phytoene (R04218, EC 2.5.1.32). Catalysed by 15-cis-phytoene synthase: yisP.
- Prephytoene diphosphate => 15-cis-Phytoene. Prephytoene diphosphate <=> all-trans-Phytoene + Diphosphate (R07270, EC 2.5.1.32). Catalysed by 15-cis-phytoene synthase: yisP.

This pathway is Carotenoid biosynthesis - Bacillus amyloliquefaciens LL3.
KEGG pathway bql00906
Class: Metabolism > Metabolism of terpenoids and polyketides
